One carbon pool by folate in Bacteroidales bacterium H2 / [Prevotella] sp. CAG:251 (metagenomic species pangenome msp_0611)
Subsystem of Gut microbiome atlas model msp_0611, a genome-scale metabolic model of Bacteroidales bacterium H2 / [Prevotella] sp. CAG:251 (metagenomic species pangenome msp_0611). It holds 15 reactions.
The model file names no subsystems; reactions are grouped by the subsystem or pathway that their identifiers have in BiGG, VMH, KEGG or MetaCyc, so a group may be only a fragment of its pathway.

- NADH + H+ + Dihydrofolate → NAD + Tetrahydrofolate in the cytosol. 5,6,7,8-Tetrahydrofolate:NAD+ oxidoreductase (EC 1.5.1.3), no gene assigned.
- 2 NADP + Tetrahydrofolate → 2 NADPH + 2 H+ + Folate in the cytosol. dihydrofolate reductase (EC 1.5.1.3), no gene assigned.
- 2 NAD + Tetrahydrofolate ⇌ 2 NADH + 2 H+ + Folate in the cytosol. 5,6,7,8-Tetrahydrofolate:NAD+ oxidoreductase (EC 1.5.1.3), no gene assigned.
- NADPH + H+ + Dihydrofolate → NADP + Tetrahydrofolate in the cytosol. 5,6,7,8-Tetrahydrofolate:NADP+ oxidoreductase (EC 1.5.1.3), no gene assigned.
- NADP + 5-10-Methylenetetrahydrofolate ⇌ NADPH + 5-10-Methenyltetrahydrofolate in the cytosol. 5,10-methylenetetrahydrofolate:NADP+ oxidoreductase (EC 1.5.1.5), no gene assigned.
- H2O + 5-10-Methenyltetrahydrofolate ⇌ H+ + 10-Formyltetrahydrofolate in the cytosol. 5,10-Methenyltetrahydrofolate 5-hydrolase(decyclizing) (EC 3.5.4.9, 6.3.4.3), no gene assigned.
- 10-Formyltetrahydrofolate + L-Methionyl-tRNA → H+ + Tetrahydrofolate + N-Formylmethionyl-tRNA in the cytosol. 10-Formyltetrahydrofolate:L-methionyl-tRNA N-formyltransferase (EC 2.1.2.9), no gene assigned.
- H2O + 5-10-Methenyltetrahydrofolate ⇌ H+ + 5-Formyltetrahydrofolate in the cytosol. S-Aminomethyldihydrolipoylprotein:(6S)-tetrahydrofolate (EC 2.1.2.10), no gene assigned.
- ATP + 5-Formyltetrahydrofolate → ADP + Phosphate + 5-10-Methenyltetrahydrofolate in the cytosol. 5-Formyltetrahydrofolate cyclo-ligase (ADP-forming) (EC 6.3.3.2), no gene assigned.
- H2O + 5-10-Methenyltetrahydrofolate + GAR → 2 H+ + Tetrahydrofolate + N-Formyl-GAR in the cytosol. rxn03005 (EC 2.1.2.2), no gene assigned.
- L-Glutamate + 5-Formyltetrahydrofolate → H+ + Tetrahydrofolate + N-Formyl-L-glutamate in the cytosol. 5-Formyltetrahydrofolate:L-glutamate N-formiminotransferase (EC 2.1.2.5), no gene assigned.
- NAD + Dihydrofolate → NADH + H+ + Folate in the cytosol. Dihydrofolate:NAD+ oxidoreductase (EC 1.5.1.3), no gene assigned.
- NADP + Dihydrofolate → NADPH + H+ + Folate in the cytosol. Dihydrofolate:NADP+ oxidoreductase (EC 1.5.1.3), no gene assigned.
- 2 H+ + 5-Formiminotetrahydrofolate → NH3 + 5-10-Methenyltetrahydrofolate in the cytosol. 5-Formiminotetrahydrofolate ammonia-lyase (cyclizing) (EC 4.3.1.4), no gene assigned.
- NADH + H+ + 5-10-Methylenetetrahydrofolate → NAD + 5-Methyltetrahydrofolate in the cytosol. 5-methyltetrahydrofolate:NAD+ oxidoreductase (EC 1.5.1.20), no gene assigned.